GCF_000154205.1_ASM15420v1_genomic (zimmmermann-kogadeeva-group/GEMsembler): PWY1YI0-6
Organism: an organism or community that the file does not name
9 reactions and 6 genes.

reaction | equation | compartment | EC | gene rule | PMID
quinone reductase | H+ + NADH + Menaquinone 7 => NAD + mql7 | cytosol | 7.1.1.2, 1.6.5.3 | (NZ_DS362220.1_236800_238491 or NZ_DS362220.1_238810_240018 or NZ_DS362220.1_235216_235668) and NZ_DS362220.1_232400_233935 and NZ_DS362220.1_234172_235143 and NZ_DS362237.1_35938_37212 | -
NADH:quinone oxidoreductase | H+ + NADH + Chinone => NAD + Quinol | cytosol | 1.6.5.2 | NZ_DS362237.1_35938_37212 | -
quinone reductase | H+ + NADH + 2-Demethylmenaquinone 8 => NAD + 2-Demethylmenaquinol 8 | cytosol | 7.1.1.2, 1.6.5.3 | (NZ_DS362220.1_236800_238491 or NZ_DS362220.1_238810_240018 or NZ_DS362220.1_235216_235668) and NZ_DS362220.1_232400_233935 and NZ_DS362220.1_234172_235143 and NZ_DS362237.1_35938_37212 | -
quinone reductase | H+ + NADPH + Ubiquinone-8 => NADP + Ubiquinol-8 | cytosol | 1.6.5.2 | NZ_DS362237.1_35938_37212 | -
quinone reductase | H+ + NADPH + 2-Demethylmenaquinone 8 => NADP + 2-Demethylmenaquinol 8 | cytosol | 1.6.5.2 | NZ_DS362237.1_35938_37212 | -
quinone reductase | H+ + NADPH + Menaquinone6 => NADP + Menaquinol6 | cytosol | 1.6.5.2 | NZ_DS362237.1_35938_37212 | -
quinone reductase | H+ + NADPH + 2-demethylmenaquinone-6 => NADP + 2-[(2E,6E,10E,14E,18E)-3,7,11,15,19,23-hexamethyltetracosa-2,6,10,14,18,22-hexaen-1-yl]naphthalene-1,4-diol | cytosol | 1.6.5.2 | NZ_DS362237.1_35938_37212 | -
quinone reductase | H+ + NADH + 2-demethylmenaquinone-6 => NAD + 2-[(2E,6E,10E,14E,18E)-3,7,11,15,19,23-hexamethyltetracosa-2,6,10,14,18,22-hexaen-1-yl]naphthalene-1,4-diol | cytosol | 1.6.5.2 | NZ_DS362237.1_35938_37212 | -
quinone reductase | H+ + NADH + Menaquinone6 => NAD + Menaquinol6 | cytosol | 1.6.5.2 | NZ_DS362237.1_35938_37212 | -

Genes: NZ_DS362220.1_236800_238491, NZ_DS362220.1_238810_240018, NZ_DS362220.1_235216_235668, NZ_DS362220.1_232400_233935, NZ_DS362220.1_234172_235143, NZ_DS362237.1_35938_37212